One subsystem of KBase model GCF_000018105.1, a genome-scale metabolic model of Acaryochloris marina MBIC11017: 12 reactions and 19 genes.
The model file names no subsystems; reactions are grouped by the subsystem or pathway that their identifiers have in BiGG, VMH, KEGG or MetaCyc, so a group may be only a fragment of its pathway.

1. 2-dehydro-3-deoxy-D-gluconate-6-phosphate D-glyceraldehyde-3-phosphate-lyase, EC 4.1.2.-, 4.1.2.14
   2-Keto-3-deoxy-6-phosphogluconate ⇌ Pyruvate + Glyceraldehyde3-phosphate  (cytosol)
   Genes: AM1_RS22155

2. sedoheptulose-7-phosphate:D-glyceraldehyde-3-phosphate glyceronetransferase, EC 2.2.1.2
   Glyceraldehyde3-phosphate + Sedoheptulose7-phosphate ⇌ D-fructose-6-phosphate + D-Erythrose4-phosphate  (cytosol)
   Genes: AM1_RS07385 and AM1_RS28415 and AM1_RS13030 and AM1_RS27125

3. 2-deoxy-D-ribose-5-phosphate acetaldehyde-lyase (D-glyceraldehyde-3-phosphate-forming), EC 4.1.2.4
   deoxyribose-5-phosphate ⇌ Acetaldehyde + Glyceraldehyde3-phosphate  (cytosol)
   Genes: AM1_RS21000

4. Sedoheptulose-7-phosphate:D-glyceraldehyde-3-phosphate glycolaldehyde transferase, EC 2.2.1.1
   Glyceraldehyde3-phosphate + Sedoheptulose7-phosphate ⇌ ribose-5-phosphate + D-Xylulose5-phosphate  (cytosol)
   Genes: AM1_RS24980 and AM1_RS10870

5. D-ribose-5-phosphate aldose-ketose-isomerase, EC 5.3.1.6
   ribose-5-phosphate ⇌ D-Ribulose5-phosphate  (cytosol)
   Genes: AM1_RS10880 or AM1_RS28210

6. D-Ribulose-5-phosphate 3-epimerase, EC 5.1.3.1
   D-Ribulose5-phosphate ⇌ D-Xylulose5-phosphate  (cytosol)
   Genes: AM1_RS06220

7. D-Xylulose 5-phosphate D-glyceraldehyde-3-phosphate-lyase (adding phosphate; acetyl-phosphate-forming), EC 4.1.2.22, 4.1.2.9
   Phosphate + D-Xylulose5-phosphate → H2O + Glyceraldehyde3-phosphate + Acetylphosphate  (cytosol)
   Genes: AM1_RS01925

8. ATP:D-ribose-5-phosphate diphosphotransferase, EC 2.7.6.1
   ATP + ribose-5-phosphate ⇌ AMP + H+ + PRPP  (cytosol)
   Genes: AM1_RS03590

9. ATP:D-Gluconate 6-phosphotransferase, EC 2.7.1.12
   ATP + GLCN ⇌ ADP + H+ + 6-Phospho-D-gluconate  (cytosol)
   Genes: AM1_RS18535

10. 6-Phospho-D-gluconate:NADP+ 2-oxidoreductase (decarboxylating), EC 1.1.1.351, 1.1.1.44
   NADP + 6-Phospho-D-gluconate → NADPH + CO2 + D-Ribulose5-phosphate  (cytosol)
   Genes: AM1_RS28420 and AM1_RS09360

11. beta-D-Glucose-6-phosphate:NADP+ 1-oxoreductase, EC 1.1.1.49
   NADP + beta-D-Glucose 6-phosphate ⇌ NADPH + H+ + 6-phospho-D-glucono-1-5-lactone  (cytosol)
   Genes: AM1_RS28425 and AM1_RS13035

12. 6-Phospho-D-glucono-1,5-lactone lactonohydrolase, EC 3.1.1.31
   H2O + 6-phospho-D-glucono-1-5-lactone → H+ + 6-Phospho-D-gluconate  (cytosol)
   Genes: AM1_RS11920

Genes: AM1_RS22155, AM1_RS10880, AM1_RS28210, AM1_RS06220, AM1_RS11920, AM1_RS07385, AM1_RS28415, AM1_RS13030, AM1_RS27125, AM1_RS21000, AM1_RS03590, AM1_RS28420, AM1_RS09360, AM1_RS01925, AM1_RS24980, AM1_RS10870, AM1_RS18535, AM1_RS28425, AM1_RS13035

Subsystem: Pentose phosphate pathway